AGORA2 Bifidobacterium mongoliense DSM 21395: Nucleotide interconversion
Organism: Bifidobacterium mongoliense DSM 21395
47 reactions and 30 genes.

reaction | equation | compartment | EC | gene rule | PMID
ADK1: Adenylate Kinase | AMP + ATP <-> 2 ADP | cytosol | 2.7.4.3 | 547043.8.270_17.peg | -
ADK10: adenylate kinase (dTTP) | AMP + dTTP <-> ADP + dTDP | cytosol | - | 547043.8.270_17.peg | -
ADK3: Adentylate Kinase (GTP) | AMP + GTP <-> ADP + GDP | cytosol | 2.7.4.10, 2.7.4.4 | 547043.8.270_17.peg | -
ADPRDP: ADPribose Diphosphatase | ADPribose + H2O -> AMP + 2 H+ + alpha-D-Ribose 5-phosphate | cytosol | 3.6.1.13 | g.239961.CDS.877 or g.239961.CDS.381 | -
ADSS: Adenylosuccinate Synthase | L-aspartate + GTP + IMP -> N6-(1,2-Dicarboxyethyl)-AMP + GDP + 2 H+ + phosphate | cytosol | 6.3.4.4 | 547043.8.1544.peg | -
BPNT: 3, 5-Bisphosphate Nucleotidase | H2O + adenosine 3,5-bismonophosphate(4-) -> AMP + phosphate | cytosol | 3.1.3.7, 3.1.3.97 | - | -
DGK1: Deoxyguanylate Kinase (dGMP:ATP) | ATP + dGMP <-> ADP + dGDP | cytosol | 2.7.4.12, 2.7.4.13, 2.7.4.8 | g.239961.CDS.178 or g.239961.CDS.178 | -
ADK9: adenylate kinase (dGTP) | AMP + dGTP <-> ADP + dGDP | cytosol | - | 547043.8.270_17.peg | -
IMPD: IMP Dehydrogenase | H2O + IMP + NAD+ -> H+ + NADH + Xanthosine 5-phosphate | cytosol | 1.1.1.205 | 547043.8.1069_19.peg or 547043.8.409_19.peg | -
GMPS2: GMP Synthase | ATP + L-glutamine + H2O + Xanthosine 5-phosphate -> AMP + L-glutamate + GMP + 2 H+ + Diphosphate | cytosol | 6.3.5.2 | 547043.8.1178_17.peg or 547043.8.139_17.peg | -
GK1: Guanylate Kinase (GMP:ATP) | ATP + GMP <-> ADP + GDP | cytosol | 2.7.4.8 | g.239961.CDS.178 or g.239961.CDS.178 | -
GK2: guanylate kinase (GMPdATP) | dATP + GMP <-> dADP + GDP | cytosol | 2.7.4.8 | g.239961.CDS.178 | -
ADK7: adenylate kinase (dATP) | AMP + dATP <-> ADP + dADP | cytosol | - | 547043.8.270_17.peg | -
r0345: ATP:AMP Phosphotransferase Ec:2.7.4.11 | ATP + dAMP(2-) <-> ADP + dADP | cytosol | 2.7.4.11 | g.239961.CDS.1678 | -
NTD9: 5-Nucleotidase (GMP) | GMP + H2O -> Guanosine + phosphate | cytosol | 3.1.3.5 | g.239961.CDS.1231 or g.239961.CDS.780 | -
GNNUC: Guanosine ribohydrolase | Guanosine + H2O -> Guanine + D-ribose | cytosol | 3.2.2.1 | g.239961.CDS.724 or g.239961.CDS.142 | -
r1384: Guanosine Aminohydrolase | Guanosine + H2O + H+ <-> Ammonium + xanthosine | cytosol | 3.5.4.15 | g.239961.CDS.1374 | -
XTSNH: Xanthosine hydrolase | H2O + xanthosine -> D-ribose + Xanthine | cytosol | 3.2.2.8 | g.239961.CDS.724 or g.239961.CDS.142 | -
NTD10: 5-Nucleotidase (XMP) | H2O + Xanthosine 5-phosphate -> phosphate + xanthosine | cytosol | 3.1.3.5 | g.239961.CDS.780 or g.239961.CDS.1231 | -
INSH: Inosine hydrolase | H2O + Inosine -> Hypoxanthine + D-ribose | cytosol | 3.2.2.8 | g.239961.CDS.724 or g.239961.CDS.142 | -
NTD6: 5-Nucleotidase (dAMP) | dAMP(2-) + H2O -> 2-deoxyadenosine + phosphate | cytosol | 3.1.3.5, 3.1.3.89 | g.239961.CDS.1231 or g.239961.CDS.780 | -
DADA: Deoxyadenosine Deaminase | 2-deoxyadenosine + H2O + H+ -> Deoxyinosine + Ammonium | cytosol | 3.5.4.4 | g.239961.CDS.841 | -
NTD7: 5-Nucleotidase (AMP) | AMP + H2O -> Adenosine + phosphate | cytosol | 3.1.3.5 | g.239961.CDS.1231 or g.239961.CDS.780 | -
ADNK1: Adenosine Kinase | Adenosine + ATP -> ADP + AMP + H+ | cytosol | 2.7.1.20, 2.7.1.74 | g.239961.CDS.586 | -
NTD8: 5-Nucleotidase (dGMP) | dGMP + H2O -> Deoxyguanosine + phosphate | cytosol | 3.1.3.5, 3.1.3.89 | g.239961.CDS.780 or g.239961.CDS.1231 | -
RNDR1: Ribonucleoside-Diphosphate Reductase (ADP) | ADP + Reduced thioredoxin -> dADP + H2O + Oxidized thioredoxin | cytosol | 1.17.4.1 | g.239961.CDS.1903 and g.239961.CDS.1002 and (g.239961.CDS.1393 or g.239961.CDS.1378) | -
RNDR2: Ribonucleoside-Diphosphate Reductase (GDP) | GDP + Reduced thioredoxin -> dGDP + H2O + Oxidized thioredoxin | cytosol | 1.17.4.1 | (g.239961.CDS.1378 or g.239961.CDS.1393) and g.239961.CDS.1903 and g.239961.CDS.1002 | -
RNDR4: Ribonucleoside-Diphosphate Reductase (UDP) | Reduced thioredoxin + UDP -> dUDP + H2O + Oxidized thioredoxin | cytosol | 1.17.4.1 | g.239961.CDS.1002 and g.239961.CDS.1903 and (g.239961.CDS.1393 or g.239961.CDS.1378) | -
ADK11: adenylate kinase (dUTP) | AMP + dUTP <-> ADP + dUDP | cytosol | - | 547043.8.270_17.peg | -
URIDK3: ATP:dUMP Phosphotransferase | ATP + dUMP <-> ADP + dUDP | cytosol | 3.2.1.18 | g.239961.CDS.178 | -
RNTR1: ribonucleoside-triphosphate reductase (ATP) | ATP + Reduced thioredoxin -> dATP + H2O + Oxidized thioredoxin | cytosol | 1.17.4.2 | g.239961.CDS.49 | -
RNTR2: ribonucleoside-triphosphate reductase (GTP) | GTP + Reduced thioredoxin -> dGTP + H2O + Oxidized thioredoxin | cytosol | 1.17.4.2 | g.239961.CDS.49 | -
NTPTP1: Nucleoside triphosphate tripolyhydrolase | dGTP + H2O -> Deoxyguanosine + triphosphate(5-) | cytosol | 3.1.5.1 | g.239961.CDS.1208 | -
ADK2: adenylate kinase (Inorganic triphosphate) | AMP + triphosphate(5-) <-> ADP + Diphosphate | cytosol | 2.7.4.3 | g.239961.CDS.1678 | -
SADT: Sulfate Adenylyltransferase | ATP + H+ + sulfate -> 5-adenylyl sulfate(2-) + Diphosphate | cytosol | 2.7.7.4 | 547043.8.1580_11.peg or 547043.8.1581_4.peg | -
TMDS: Thymidylate Synthase | dUMP + 5,10-Methylenetetrahydrofolate -> 7,8-Dihydrofolate + dTMP | cytosol | 2.1.1.45 | 547043.8.213_20.peg | -
DTMPK: DTMP Kinase | ATP + dTMP -> ADP + dTDP | cytosol | 2.7.4.12, 2.7.4.13, 2.7.4.9 | g.239961.CDS.419 | -
UMPK: UMP Kinase | ATP + UMP <-> ADP + UDP | cytosol | 2.7.4.14, 2.7.4.22, 2.7.4.4 | g.239961.CDS.1678 or g.239961.CDS.178 | -
ADK5: adenylate kinase (CTP) | AMP + CTP <-> ADP + CDP | cytosol | - | 547043.8.270_17.peg | -
RNDR3: Ribonucleoside-Diphosphate Reductase (CDP) | CDP + Reduced thioredoxin -> dCDP + H2O + Oxidized thioredoxin | cytosol | 1.17.4.1 | g.239961.CDS.1002 and g.239961.CDS.1903 and (g.239961.CDS.1393 or g.239961.CDS.1378) | -
ADK8: adenylate kinase (dCTP) | AMP + dCTP <-> ADP + dCDP | cytosol | - | 547043.8.270_17.peg | -
CTPS1: CTP Synthase (NH3) | ATP + Ammonium + UTP -> ADP + CTP + 2 H+ + phosphate | cytosol | 6.3.4.2 | g.239961.CDS.799 or g.239961.CDS.767 | -
DCTPD2: dCTP deaminase | CTP + H2O + H+ -> Ammonium + UTP | cytosol | 3.5.4.13 | g.239961.CDS.688 | -
RNTR4: ribonucleoside-triphosphate reductase (UTP) | Reduced thioredoxin + UTP -> dUTP + H2O + Oxidized thioredoxin | cytosol | 1.17.4.2 | g.239961.CDS.49 | -
UTPATPT: Uridine triphosphate:AMP phosphotransferase | AMP + UTP <-> ADP + UDP | cytosol | 2.7.4.10 | 547043.8.270_17.peg | -
RNTR3: ribonucleoside-triphosphate reductase (CTP) | CTP + Reduced thioredoxin -> dCTP + H2O + Oxidized thioredoxin | cytosol | 1.17.4.2 | g.239961.CDS.49 | -
DCTPD: dCTP deaminase | dCTP + H2O + H+ -> dUTP + Ammonium | cytosol | 3.5.4.13 | g.239961.CDS.688 | -

Genes: 547043.8.270_17.peg, g.239961.CDS.1678, g.239961.CDS.586, g.239961.CDS.877, g.239961.CDS.381, 547043.8.1544.peg, g.239961.CDS.799, g.239961.CDS.767, g.239961.CDS.841, g.239961.CDS.688, g.239961.CDS.178, g.239961.CDS.419, 547043.8.1178_17.peg, 547043.8.139_17.peg, g.239961.CDS.724, g.239961.CDS.142, 547043.8.1069_19.peg, 547043.8.409_19.peg, g.239961.CDS.780, g.239961.CDS.1231, g.239961.CDS.1208, g.239961.CDS.1903, g.239961.CDS.1002, g.239961.CDS.1393, g.239961.CDS.1378, g.239961.CDS.49, 547043.8.1580_11.peg, 547043.8.1581_4.peg, 547043.8.213_20.peg, g.239961.CDS.1374